548.605 (emmamglass/ProbioticsAndWomensHealth): Benzoate degradation
Organism: Klebsiella aerogenes
24 reactions and 37 genes.
The model file names no subsystems; reactions are grouped by the subsystem or pathway that their identifiers have in BiGG, VMH, KEGG or MetaCyc, so a group may be only a fragment of its pathway.
Gene identifiers with a prefix, such as eae:EAE_19885, appear to be sequence matches in KEGG and can belong to other species.

- NADH + O2 + H+ + Benzoate => cis-1,2-dihydroxybenzoate + NAD in the cytosol. benzoate 1,2-dioxygenase (EC 1.14.12.10), encoded by eae:EAE_19885 or ear:CCG29901 or psin:CAK95_27525 or eae:EAE_19890.
- cis-1,2-dihydroxybenzoate + NAD => Catechol + NADH + CO2 in the cytosol. (1R,6S)-1,6-Dihydroxycyclohexa-2,4-Diene-1-Carboxylate:Nad+ Oxidoreductase (Decarboxylating) (EC 1.3.1.25), encoded by ear:CCG29904.
- O2 + Catechol => 2-Hydroxymuconic semialdehyde + H+ in the cytosol. Catechol:oxygen 2,3-oxidoreductase(decyclizing) (EC 1.13.11.2), encoded by ddr:Deide_17370.
- O2 + Catechol => cis,cis-Muconate + 2 H+ in the cytosol. Catechol:oxygen 1,2-oxidoreductase(decyclizing) (EC 1.13.11.1), encoded by ear:CCG29900.
- cis,cis-Muconate + H+ <=> (+)-Muconolactone in the cytosol. 2,5-Dihydro-5-oxofuran-2-acetate lyase (decyclizing) (EC 5.5.1.1), encoded by eae:EAE_19910.
- (+)-Muconolactone => 3-oxoadipate-enol-lactone in the cytosol. (S)-5-oxo-2,5-dihydrofuran-2-acetate delta3-delat2-isomerase (EC 5.3.3.4), encoded by eae:EAE_19905.
- 3-oxoadipate-enol-lactone + H2O <=> H+ + 3-Oxoadipate in the cytosol. 4-Carboxymethylbut-3-en-4-olide enol-lactonohydrolase (EC 3.1.1.24), encoded by eae:EAE_18190 or sphp:LH20_03890.
- 3-Oxoadipate + Succinyl-CoA <=> 3-Oxoadipyl-CoA + Succinate in the cytosol. Succinyl-CoA:3-oxoadipate CoA-transferase (EC 2.8.3.6), encoded by eae:EAE_18175 or eae:EAE_18170.
- NADPH + O2 + H+ + Benzoate => NADP + cis-1,2-dihydroxybenzoate in the cytosol. rxn03898 (EC 1.14.12.10), encoded by eae:EAE_19885 or ear:CCG29901 or psin:CAK95_27525 or eae:EAE_19890.
- 4-Carboxymuconolactone + H+ => 3-oxoadipate-enol-lactone + CO2 in the cytosol. 4-Carboxymuconolactone carboxy-lyase (EC 4.1.1.44), encoded by rbm:TEF_19220 or cfon:HZU75_15240 or eae:EAE_18195 or adn:Alide_4177 or eae:EAE_17725.
- NADH + O2 + H+ + 3-Hydroxybenzoate => H2O + NAD + Gentisate in the cytosol. 3-hydroxybenzoate,NADH:oxygen oxidoreductase (6-hydroxylating) (EC 1.14.13.24), encoded by ear:CCG29101.
- 3-Sulfocatechol + H2O + O2 => 2 H+ + Sulfite + 2-Hydroxymuconate in the cytosol. 2,3-dihydroxybenzenesulfonate 2,3-dioxygenase (EC 1.13.11.2), encoded by ddr:Deide_17370.
- 2-Hydroxymuconate <=> 4-Oxalocrotonate in the cytosol. 4-oxalocrotonate tautomerase (EC 5.3.2.-, 5.3.2.6), encoded by eae:EAE_19980.
- 3-Hydroxypimelyl-CoA + NAD <=> 3-Ketopimelyl-CoA + NADH + H+ in the cytosol. 3-hydroxypimeloyl-CoA:NAD+ oxidoreductase (EC 1.1.1.259), encoded by cbw:RR42_s3042 or ear:CCG32390 or eae:EAE_24665.
- 3-Ketopimelyl-CoA + CoA <=> Glutaryl-CoA + Acetyl-CoA in the cytosol. dicarboxylate 3oxoacyl-coa thiolase (c7:0) (EC 2.3.1.-), encoded by ear:CCG30256 or eae:EAE_24670 or eae:EAE_08045.
- NADPH + O2 + H+ + 4-Hydroxybenzoate => H2O + NADP + Protocatechuate in the cytosol. 4-Hydroxybenzoate,Nadph:Oxygen Oxidoreductase (3-Hydroxylating) (EC 1.14.13.2, 1.14.13.33), encoded by eae:EAE_10490.
- O2 + Protocatechuate => 3-Carboxy-cis,cis-muconate + 2 H+ in the cytosol. Protocatechuate:oxygen 3,4-oxidoreductase (decyclizing) (EC 1.13.11.3), encoded by eae:EAE_20285 or eae:EAE_20290.
- O2 + 2,3-Dihydroxybenzoate => 3-Carboxy-2-hydroxymuconate semialdehyde + H+ in the cytosol. 2,3-Dihydroxybenzoate:oxygen 3,4-oxidoreductase (decyclizing) (EC 1.13.11.14), encoded by rdi:CMV14_03920.
- 4-Oxalomesaconate <=> 4-Carboxy-2-hydroxyhexa-2,4-dienedioate in the cytosol. rxn07630 (EC 5.3.3.10), encoded by pig:EGT29_21015.
- 4-Carboxymuconolactone => H+ + 3-Carboxy-cis,cis-muconate in the cytosol. 2-Carboxy-2,5-dihydro-5-oxofuran-2-acetate lyase (decyclizing) (EC 5.5.1.2), encoded by eae:EAE_18185.
- Parapyruvate <=> 2 Pyruvate in the cytosol. 4-Hydroxy-4-Methyl-2-Oxoglutarate Pyruvate-Lyase (Pyruvate-Forming) (EC 4.1.3.17), encoded by reu:Reut_B4616 or obj:EIO64_04560.
- 4-Carboxy-4-hydroxy-2-oxoadipate <=> Pyruvate + Oxaloacetate in the cytosol. 4-Carboxy-4-Hydroxy-2-Oxoadipate Oxaloacetate-Lyase (Pyruvate-Forming) (EC 4.1.3.17), encoded by reu:Reut_B4616 or obj:EIO64_04560.
- NADPH + H+ + Acetoacetyl-CoA <=> NADP + (S)-3-Hydroxybutyryl-CoA in the cytosol. (S)-3-Hydroxybutanoyl-CoA:NADP+ oxidoreductase (EC 1.1.1.157), encoded by eae:EAE_20480 or ear:CCG30386.
- 2,3-Dihydroxybenzoate + H+ => CO2 + Catechol in the cytosol. 2,3-Dihydroxybenzoate carboxy-lyase (EC 4.1.1.46), encoded by cbw:RR42_s1169.

Genes: eae:EAE_18175, eae:EAE_18170, eae:EAE_19885, ear:CCG29901, psin:CAK95_27525, eae:EAE_19890, rbm:TEF_19220, cfon:HZU75_15240, eae:EAE_18195, adn:Alide_4177, eae:EAE_17725, eae:EAE_19980, eae:EAE_19910, ear:CCG29904, ear:CCG30256, eae:EAE_24670, eae:EAE_08045, ear:CCG29101, ddr:Deide_17370, ear:CCG29900, cbw:RR42_s3042, ear:CCG32390, eae:EAE_24665, eae:EAE_19905, eae:EAE_18190, sphp:LH20_03890, eae:EAE_10490, rdi:CMV14_03920, pig:EGT29_21015, eae:EAE_20285, eae:EAE_20290, eae:EAE_18185, reu:Reut_B4616, obj:EIO64_04560, eae:EAE_20480, ear:CCG30386, cbw:RR42_s1169